One subsystem of Lactobacillus parabuchneri strain FAM21835 (Tjmoutinho/Lactobacillus), a genome-scale metabolic model of Lentilactobacillus parabuchneri: 13 reactions and 4 genes.
The model file names no subsystems; reactions are grouped by the subsystem or pathway that their identifiers have in BiGG, VMH, KEGG or MetaCyc, so a group may be only a fragment of its pathway.

reaction | equation | compartment | EC | gene rule | PMID
(S)-3-Hydroxyhexadecanoyl-CoA:NAD+ oxidoreductase | NAD + (S)-3-Hydroxyhexadecanoyl-CoA <-> NADH + H+ + 3-Oxopalmitoyl-CoA | cytosol | 1.1.1.211, 1.1.1.35 | (152331_._24_._peg_._1304 or 152331_._24_._peg_._1794 or 152331_._24_._peg_._872) or (152331_._24_._peg_._1304 or 152331_._24_._peg_._1794 or 152331_._24_._peg_._872) | -
myristoyl-CoA:acetylCoA C-myristoyltransferase | Acetyl-CoA + Myristoyl-CoA <-> CoA + 3-Oxopalmitoyl-CoA | cytosol | 2.3.1.155, 2.3.1.16 | 152331_._24_._peg_._915 | -
Hexanoyl-CoA:acetyl-CoA C-acyltransferase | Acetyl-CoA + Hexanoyl-CoA <-> CoA + 3-Oxooctanoyl-CoA | cytosol | 2.3.1.16 | 152331_._24_._peg_._915 | -
(S)-Hydroxyoctanoyl-CoA:NAD+ oxidoreductase | NAD + (S)-Hydroxyoctanoyl-CoA <-> NADH + H+ + 3-Oxooctanoyl-CoA | cytosol | 1.1.1.211, 1.1.1.35 | (152331_._24_._peg_._1304 or 152331_._24_._peg_._1794 or 152331_._24_._peg_._872) or (152331_._24_._peg_._1304 or 152331_._24_._peg_._1794 or 152331_._24_._peg_._872) | -
(S)-3-Hydroxytetradecanoyl-CoA:NAD+ oxidoreductase | NAD + (S)-3-Hydroxytetradecanoyl-CoA <-> NADH + H+ + 3-Oxotetradecanoyl-CoA | cytosol | 1.1.1.211, 1.1.1.35 | (152331_._24_._peg_._1304 or 152331_._24_._peg_._1794 or 152331_._24_._peg_._872) or (152331_._24_._peg_._1304 or 152331_._24_._peg_._1794 or 152331_._24_._peg_._872) | -
Lauroyl-CoA:acetyl-CoA C-acyltransferase | Acetyl-CoA + Lauroyl-CoA <-> CoA + 3-Oxotetradecanoyl-CoA | cytosol | 2.3.1.16 | 152331_._24_._peg_._915 | -
(S)-Hydroxydecanoyl-CoA:NAD+ oxidoreductase | NAD + (S)-Hydroxydecanoyl-CoA <-> NADH + H+ + 3-Oxodecanoyl-CoA | cytosol | 1.1.1.211, 1.1.1.35 | (152331_._24_._peg_._1304 or 152331_._24_._peg_._1794 or 152331_._24_._peg_._872) or (152331_._24_._peg_._1304 or 152331_._24_._peg_._1794 or 152331_._24_._peg_._872) | -
Octanoyl-CoA:acetyl-CoA C-acyltransferase | Acetyl-CoA + Octanoyl-CoA <-> CoA + 3-Oxodecanoyl-CoA | cytosol | 2.3.1.16 | 152331_._24_._peg_._915 | -
Decanoyl-CoA:acetyl-CoA C-acyltransferase | Acetyl-CoA + Decanoyl-CoA <-> CoA + 3-Oxododecanoyl-CoA | cytosol | 2.3.1.16 | 152331_._24_._peg_._915 | -
(S)-3-Hydroxydodecanoyl-CoA:NAD+ oxidoreductase | NAD + (S)-3-Hydroxydodecanoyl-CoA <-> NADH + H+ + 3-Oxododecanoyl-CoA | cytosol | 1.1.1.211, 1.1.1.35 | (152331_._24_._peg_._1304 or 152331_._24_._peg_._1794 or 152331_._24_._peg_._872) or (152331_._24_._peg_._1304 or 152331_._24_._peg_._1794 or 152331_._24_._peg_._872) | -
(3S)-3-Hydroxyacyl-CoA:NAD+ oxidoreductase | NAD + (S)-3-Hydroxyacyl-CoA <-> NADH + H+ + 3-Oxoacyl-CoA | cytosol | 1.1.1.-, 1.1.1.211, 1.1.1.35 | 152331_._24_._peg_._1304 or 152331_._24_._peg_._1794 or 152331_._24_._peg_._872 | -
(S)-Hydroxyhexanoyl-CoA:NAD+ oxidoreductase | NAD + (S)-Hydroxyhexanoyl-CoA <-> NADH + H+ + 3-Oxohexanoyl-CoA | cytosol | 1.1.1.211, 1.1.1.35 | (152331_._24_._peg_._1304 or 152331_._24_._peg_._1794 or 152331_._24_._peg_._872) or (152331_._24_._peg_._1304 or 152331_._24_._peg_._1794 or 152331_._24_._peg_._872) | -
butanoyl-CoA:acetyl-CoA C-butanoyltransferase | Acetyl-CoA + Butyryl-CoA <-> CoA + 3-Oxohexanoyl-CoA | cytosol | 2.3.1.16, 2.3.1.9 | 152331_._24_._peg_._915 or 152331_._24_._peg_._915 | -

Genes: 152331_._24_._peg_._1304, 152331_._24_._peg_._1794, 152331_._24_._peg_._872, 152331_._24_._peg_._915

Subsystem: Fatty acid elongation